Valine, leucine, and isoleucine metabolism in an organism or community that the file does not name
Subsystem of SRR9275468.asm1 (Gibbons-Lab/2021_microbiome_course_data), a genome-scale metabolic model of an organism or community that the file does not name. It holds 20 reactions and 18 genes.
The model file names no subsystems; reactions are grouped by the subsystem or pathway that their identifiers have in BiGG, VMH, KEGG or MetaCyc, so a group may be only a fragment of its pathway.

reaction | equation | compartment | EC | gene rule | PMID
L 3 aminoisobutyrate transaminase | L-Alanine + (S)-Methylmalonate semialdehyde <=> L-3-Amino-isobutanoate + Pyruvate | cytosol | - | k79_140_54 | -
2-aceto-2-hydroxybutanoate synthase | 2-Oxobutanoate + H+ + Pyruvate => (S)-2-Aceto-2-hydroxybutanoate + CO2 | cytosol | 2.2.1.6 | k79_112_33 or k79_22_10 or (k79_112_33 and k79_22_10) | -
Ketol-acid reductoisomerase (2-Acetolactate) | (S)-2-Aceto-2-hydroxybutanoate + H+ + NADPH <=> (R)-2,3-Dihydroxy-3-methylpentanoate + NADP+ | cytosol | 1.1.1.86 | k79_22_13 | -
Dihydroxy-acid dehydratase (2,3-dihydroxy-3-methylpentanoate) | (R)-2,3-Dihydroxy-3-methylpentanoate => (S)-3-Methyl-2-oxopentanoate + H2O | cytosol | 4.2.1.9 | k79_22_9 | -
Isoleucine transaminase | 2-Oxoglutarate + L-Isoleucine <=> (S)-3-Methyl-2-oxopentanoate + L-Glutamate | cytosol | 2.6.1.42 | k79_106_5 | -
Leucine transaminase | 2-Oxoglutarate + L-Leucine <=> 4-Methyl-2-oxopentanoate + L-Glutamate | cytosol | 2.6.1.42, 2.6.1.6, 2.6.1.67 | k79_106_5 | -
Valine transaminase | 2-Oxoglutarate + L-Valine <=> 3-Methyl-2-oxobutanoate + L-Glutamate | cytosol | 2.6.1.42, 2.6.1.6 | k79_106_5 or k79_225_26 | -
2-isopropylmalate synthase | 3-Methyl-2-oxobutanoate + Acetyl-CoA + H2O => 3-Carboxy-3-hydroxy-4-methylpentanoate + CoA + H+ | cytosol | 2.3.3.13 | k79_70_72 or k79_70_75 | -
2-isopropylmalate hydratase | 2-Isopropylmaleate + H2O <=> 3-Carboxy-3-hydroxy-4-methylpentanoate | cytosol | 4.2.1.33 | k79_70_73 or k79_70_74 or (k79_70_73 and k79_70_74) | -
Acetolactate synthase | H+ + 2 Pyruvate => (S)-2-Acetolactate + CO2 | cytosol | 2.2.1.6 | k79_112_33 or k79_22_10 or (k79_112_33 and k79_22_10) | -
Ketol-acid reductoisomerase (2,3-dihydroxy-3-methylbutanoate) | (R)-2,3-Dihydroxy-3-methylbutanoate + NADP+ <=> (S)-2-Acetolactate + H+ + NADPH | cytosol | 1.1.1.383, 1.1.1.86 | k79_22_13 | -
Dihydroxy-acid dehydratase (2,3-dihydroxy-3-methylbutanoate) | (R)-2,3-Dihydroxy-3-methylbutanoate => 3-Methyl-2-oxobutanoate + H2O | cytosol | 4.2.1.9 | k79_22_9 | -
IBHH | 2 methylbutyraldehyde + NADH <=> H+ + Isobutanol + NAD+ | cytosol | - | k79_382_41 | -
3-isopropylmalate dehydrogenase | 3-Carboxy-2-hydroxy-4-methylpentanoate + NAD+ => 3-Carboxy-4-methyl-2-oxopentanoate + H+ + NADH | cytosol | 1.1.1.85 | k79_22_16 or k79_70_70 | -
2-Oxo-4-methyl-3-carboxypentanoate decarboxylation | 3-Carboxy-4-methyl-2-oxopentanoate + H+ => 4-Methyl-2-oxopentanoate + CO2 | cytosol | 1.1.1.85 | k79_22_16 or k79_70_70 (can also be spontaneous) | -
3-isopropylmalate dehydratase | 3-Carboxy-2-hydroxy-4-methylpentanoate <=> 2-Isopropylmaleate + H2O | cytosol | 4.2.1.33 | k79_70_73 or k79_70_74 or (k79_70_73 and k79_70_74) | -
Isovaleryl CoA synthetase | 3-Methylbutanoic acid + ATP + CoA => AMP + Isovaleryl-CoA + Diphosphate | cytosol | - | k79_227_24 | -
MB2CFO | FAD + 2-methylbutanoyl-CoA => Trans-2-Methylbut-2-enoyl-CoA + FADH2 + 4 H+ | cytosol | - | k79_70_47 | -
L-threonine deaminase | L-Threonine => 2-Oxobutanoate + Ammonium | cytosol | 4.3.1.19 | k79_22_10 or k79_313_9 or k79_356_65 | -
Isoleucine biosynthesi step i | 2-Oxobutanoate + Hydroxy ethyl Thiamin diphosphate => (S)-2-Aceto-2-hydroxybutanoate + Thiamine diphosphate | cytosol | - | k79_22_10 | -

Genes: k79_140_54, k79_112_33, k79_22_10, k79_22_9, k79_382_41, k79_106_5, k79_22_16, k79_70_70, k79_70_73, k79_70_74, k79_70_72, k79_70_75, k79_227_24, k79_22_13, k79_70_47, k79_313_9, k79_356_65, k79_225_26